# Pathways of neurodegeneration - multiple diseases - Pteropus vampyrus (Indian flying fox) (part 1 of 2)
KEGG pathway pgig05022
Organism: Pteropus vampyrus (Indian flying fox) (Eukaryotes > Animals > Mammals > Chiroptera)
The steps and any description are KEGG's general ones. This genome's genes are matched to them by orthology.
Class: Human Diseases > Neurodegenerative disease

Interactions and regulation (reference wiring, genes placed by orthology)
* Key: -> activation, -| inhibition, => induced expression, =| repressed expression, --- binding, -+- dissociation, ..> indirect effect, -/- lost interaction, ... state change.
* Protein --- UBA52 group (UBA52, RPS27A, UBB, UBC, 120589685 [RP-L40e], 120598618 [RP-L40e], 120618896 [RP-L40e], 120588970 [RP-S27Ae])
* 120603429 [PRNP] -| the complex of PSMA6 group (PSMA6, PSMA2, PSMA4, PSMA8, PSMA7, PSMA5, PSMA1, PSMA3, PSMB6, PSMB7, PSMB3, PSMB2, PSMB5, PSMB1, PSMB4, 120608950 [PSMB3], 120581927 [PSMB2]) + PSMC2 group (PSMC2, PSMC1, PSMC4, PSMC6, PSMC3, PSMC5, PSMD2, PSMD1, PSMD3, PSMD9, PSMD12, PSMD11, PSMD7, PSMD13, PSMD4, PSMD14, PSMD8, ADRM1, SEM1, 120608146 [PSMC4])
* SOD1 group (SOD1, 120588135 [SOD1], 120598754 [SOD1], 120622911 [SOD1]) -| the complex of PSMA6 group + PSMC2 group
* SNCA -| the complex of PSMA6 group + PSMC2 group
* Amyloid beta protein 40/Amyloid beta protein 42 -| the complex of PSMA6 group + PSMC2 group
* HTT -| the complex of PSMA6 group + PSMC2 group
* 120585828 [TARDBP] -> PSMA6 group (indirect effect)
* Amyloid beta protein 40/Amyloid beta protein 42 -> CHRM1/CHRM3/CHRM5; GRIN1 group (GRIN1, GRIN2A, GRIN2B, GRIN2C, GRIN2D)
* Amyloid beta protein 40/Amyloid beta protein 42 -> GRM5 (indirect effect)
* CHRM1/CHRM3/CHRM5 -> GNAQ
* GNAQ -> PLCB2 group (PLCB2, PLCB3, PLCB4, PLCB1, PLCG1)
* PLCB2 group -> Diacylglycerol; D-myo-Inositol 1,4,5-trisphosphate
* Diacylglycerol -> PRKCA/PRKCB/PRKCG
* PRKCA/PRKCB/PRKCG -| TRPC3
* D-myo-Inositol 1,4,5-trisphosphate -> ITPR1/ITPR2/ITPR3
* GRM5 -> GNAQ
* Acetylcholine -> CHRM1/CHRM3/CHRM5
* SPTBN2 -| GRM1 (phosphorylation)
* GRM1 -> GNAQ
* UBE2L3 --- UBA52 group
* 120603429 [PRNP] -> GRIN1 group (indirect effect)
* PSEN1/PSEN2 -> ITPR1/ITPR2/ITPR3; RYR1/RYR2/RYR3
* VAPB -| ATF6
* ATF6 => DDIT3; HSPA5; XBP1
* UBA1 group (UBA1, UBA7, 120583106 [UBE1], 120592778 [UBE1], 120592779 [UBE1], 120594113 [UBE1], 120599512 [UBE1], 120614208 [UBE1], 120616856 [UBE1]) --- UBA52 group
* L-Glutamate -> GRM5; GRIN1 group; GRIA1 group (GRIA1, GRIA2, GRIA3, GRIA4)
* PDYN -> GRIN1 group
* HTT -/- DLG4
* DLG4 -> GRIN1 group
* PRKN -> PLCB2 group
* HTT -> ITPR1/ITPR2/ITPR3
* ATXN2/ATXN2L/ATXN3 -> ITPR1/ITPR2/ITPR3
* Calcium cation -> CALML4 group (CALML4, CALM3, CALM1, CALM2, 120608993 [CALM])
* CALML4 group -> PPP3CA group (PPP3CA, PPP3CC, PPP3CB, PPP3R1, PPP3R2)
* PPP3CA group -> BAD (dephosphorylation)
* BAD -> 120597089 [CYC]/120602359 [CYC] (indirect effect)
* 120597089 [CYC]/120602359 [CYC] -> CASP9
* CASP9 -> CASP3
* SOD1 group -| HSPA5
* HSPA5 -| ATF6; ERN1; EIF2AK3
* ERN1 -> XBP1; TRAF2
* TRAF2 -> MAP3K5; 120599677 [CASP12]
* MAP3K5 -> MAP2K7
* MAP2K7 -> MAPK10/MAPK8/MAPK9 (phosphorylation)
* XBP1 => DDIT3
* EIF2AK3 -> EIF2S1
* EIF2S1 -> ATF4
* ATF4 => DDIT3
* SNCA -| HSPA5
* Amyloid beta protein 40/Amyloid beta protein 42 -> CACNA1B group (CACNA1B, CACNA1C, CACNA1D, CACNA1F, CACNA1S); 120595320 [CHRNA7]; FAS
* FAS -> FADD
* FADD -> CASP8
* CASP8 -> BID
* BID -> BAX; BAK1
* 120603429 [PRNP] -| CACNA1B group
* HTT -| STX1A
* STX1A -| CACNA1B group
* 120603429 [PRNP] -| HSPA5
* HTT -> MAP3K10
* MAP3K10 -> MAP2K7 (phosphorylation)
* Rotenone -| NDUFV1 group (NDUFV1, NDUFV2, NDUFV3, NDUFA2, NDUFA3, NDUFA4, NDUFA4L2, NDUFA5, NDUFA7, NDUFA8, NDUFA9, NDUFA10, NDUFAB1, NDUFA11, NDUFA12, NDUFA13, NDUFB1, NDUFB2, NDUFB3, NDUFB4, NDUFB5, NDUFB6, NDUFB7, NDUFB8, NDUFB9, NDUFB10, NDUFB11, NDUFS1, NDUFS2, NDUFS3, NDUFS4, NDUFS5, NDUFS6, NDUFS7, NDUFS8, NDUFC1, NDUFC2, 120613848 [NDUFV3], 120602938 [NDUFA6], 120602939 [NDUFA6])
* FASLG -> FAS
* 1-Methyl-4-phenylpyridinium -| NDUFV1 group
* PINK1 -| NDUFV1 group
* SNCA -| NDUFV1 group
* 120585828 [TARDBP] -| NDUFV1 group
* LRRK2 -> 120597089 [CYC]/120602359 [CYC] (indirect effect)
* HTT -/- the complex of HIP1 + IFT57 + CASP8
* the complex of HIP1 + IFT57 + CASP8 -> CASP3
* 120599677 [CASP12] -> CASP3
* Maneb -| 120617223 [UQCRFS1] group (120617223 [UQCRFS1], 120588814 [CYC1], 120582316 [QCR1], 120584555 [QCR2], 120620319 [QCR6], 120605463 [QCR7], 120610685 [QCR8], 120616506 [QCR8], 120601887 [QCR9])
* SOD1 group -| VDAC1; TOMM40L/TOMM40
* SOD1 group -> Superoxide/Hydrogen peroxide (indirect effect)
* Amyloid beta protein 40/Amyloid beta protein 42 -| 120603514 [COX4] group (120603514 [COX4], 120622928 [COX4], 120597795 [COX5A], 120610239 [COX5B], 120606788 [COX6A], 120620534 [COX6A], 120592433 [COX6B], 120598319 [COX6B], 120595634 [COX6C], 120592495 [COX7A], 120594945 [COX7A], 120609699 [COX7A], 120621725 [COX7A], 120588028 [COX7B], 120588365 [COX7B], 120591688 [COX7B])
* HTT -| SDHA group (SDHA, SDHB, SDHC, SDHD); 120617223 [UQCRFS1] group
* BCL2 -| VDAC1
* HTRA2 -| 120597089 [CYC]/120602359 [CYC]
* TRAP1 -| 120597089 [CYC]/120602359 [CYC]
* APAF1 -> CASP9
* PINK1 -/- PRKN
* PRKN -/- MFN1/MFN2
* Amyloid beta protein 40/Amyloid beta protein 42 -> PPID
* Amyloid beta protein 40/Amyloid beta protein 42 -| HSD17B10
* HSD17B10 -> VDAC1 group (VDAC1, SLC25A5, SLC25A31, SLC25A4, PPIF, VDAC2, VDAC3, 120589516 [SLC25A4S], 120591624 [SLC25A4S])
* VDAC1 group -> 120597089 [CYC]/120602359 [CYC] (indirect effect)
* PPID -> VDAC1 group
* PARK7 -/- BCL2L1
* BCL2L1 -/- BAX
* BAX -> 120597089 [CYC]/120602359 [CYC] (indirect effect)
* PRKN -/- BAX
* TNF -> TNFRSF1A/TNFRSF1B
* TNFRSF1A/TNFRSF1B -> DAXX
* DAXX -> MAP3K5
* MAP3K5 -> MAP2K3; MAP2K6 (phosphorylation)
* MAP2K3 -> MAPK13 group (MAPK13, MAPK14, MAPK12, MAPK11) (phosphorylation)
* MAP2K6 -> MAPK13 group (phosphorylation)
* OPTN -/- MAP1LC3A/MAP1LC3C/MAP1LC3B
* NEFL -| KIF5B group (KIF5B, KIF5C, KLC2, KLC4, KLC3, KLC1, 120604954 [KIF5])
* the complex of TBK1 + TANK -> SMCR8 (phosphorylation)
* the complex of TBK1 + TANK -/- SQSTM1
* SQSTM1 -/- MAP1LC3A/MAP1LC3C/MAP1LC3B
* RAB1A -/- C9orf72
* C9orf72 -/- the complex of ULK1/ULK2 + ATG13 + ATG101
* the complex of ULK1/ULK2 + ATG13 + ATG101 -> the complex of BECN1/BECN2 + PIK3R4 (phosphorylation)
* AMBRA1 -> BECN1/BECN2 (phosphorylation)
* HTT -| BECN1/BECN2
* ATXN3 -/- BECN1/BECN2
* ALS2 -/- RAB5A
* ALS2 --- RAC1
* PSEN1 -> GSK3B
* GSK3B -| KIF5B group (phosphorylation)
* NEFM -| KIF5B group
* NEFH -| KIF5B group
* MTOR -| ULK1/ULK2
* ATG101 -> RB1CC1 (phosphorylation)
* the complex of BECN1/BECN2 + PIK3R4 + NRBF2 + PIK3C3 + ATG14 -> 1-Phosphatidyl-1D-myo-inositol 3-phosphate
* 1-Phosphatidyl-1D-myo-inositol 3-phosphate -> WIPI1/WIPI2; ZFYVE1
* ATG2A/ATG2B --- WIPI1/WIPI2
* Calcium cation -> PPP3CA group; CAPN1/CAPN2
* CAPN1/CAPN2 -> CDK5R1
* PPP3CA group -> GSK3B
* GSK3B -> MAPT (phosphorylation)
* MAPT -| TUBA8 group (TUBA8, TUBA1C, 120587682 [TUBA], 120587683 [TUBA], 120606832 [TUBA], 120618200 [TUBA], 120618203 [TUBA]); TUBB6 group (TUBB6, TUBB, TUBB4B, TUBB1, TUBB4A, 120589166 [TUBB], 120607707 [TUBB], 120607710 [TUBB])
* CALML4 group -> CAMK2A group (CAMK2A, CAMK2D, CAMK2B, CAMK2G)
* CAMK2A group -> MAPT (phosphorylation)
* CDK5R1 -> MAPT (phosphorylation)
* 120603429 [PRNP] -> GSK3B; CSNK2A1/CSNK2A2/CSNK2B
* CSNK2A1/CSNK2A2/CSNK2B -| KIF5B group (phosphorylation)
* HTT -> MAPK10/MAPK8/MAPK9
* MAPK10/MAPK8/MAPK9 -| KIF5B group (phosphorylation)
* FZD7 group (FZD7, FZD1, FZD2, FZD3, FZD4, FZD5, FZD8, FZD6, FZD9, FZD10) -> DVL2/DVL3/DVL1
* DVL2/DVL3/DVL1 -| GSK3B
* GSK3B -| CTNNB1 (phosphorylation)
* CDK5 -> MAPT (phosphorylation)
* SOD1 group -| DNAH3 group (DNAH3, DNAH5, DNAH7, DNAH9, DNAH6, DNAH8, DNAH12, DNAH17, DNAH11, DNAH1, DNAH10, DNAH14, DNALI1, DNAI1, DNAL1, DNAL4, 120600077 [DNAI2])
* Amyloid beta protein 40/Amyloid beta protein 42 -> AGER
* Amyloid beta protein 40/Amyloid beta protein 42 -> DKK2/DKK4/DKK1 (indirect effect)
* DKK2/DKK4/DKK1 -| WNT1 group (WNT1, WNT2B, WNT2, WNT3, WNT3A, WNT4, WNT5A, WNT5B, WNT6, WNT7B, WNT7A, WNT8A, WNT8B, WNT9B, WNT9A, WNT10A, WNT10B, WNT11, WNT16)
* WNT1 group -> the complex of LRP5/LRP6 + FZD7 group
* AGER -> HRAS/KRAS/NRAS; NOX1/NOX4/120622444 [CYBB]
* NOX1/NOX4/120622444 [CYBB] -> Superoxide
* Superoxide -> RELA/NFKB1
* RELA/NFKB1 => NOS2; PTGS2; TNF; IL6; IL1A/IL1B/120593734 [IL1A]; CSF1
* HRAS/KRAS/NRAS -> ARAF/BRAF/RAF1
* ARAF/BRAF/RAF1 -> MAP2K1/MAP2K2 (phosphorylation)
* MAP2K1/MAP2K2 -> MAPK1/MAPK3 (phosphorylation)
* [Protein]-N(epsilon)-(carboxymethyl)lysine/[Protein]-N(epsilon)-(carboxyethyl)lysine/[Protein]-pyrraline -> AGER

Genes
* WNT2B (120585033): protein Wnt-2b isoform X1 [K00182]
* WNT2 (120601108): protein Wnt-2 [K00182]
* SDHA (120586318): succinate dehydrogenase [ubiquinone] flavoprotein subunit, mitochondrial isoform X1 [K00234; EC 1.3.5.1]
* SDHB (120585752): succinate dehydrogenase [ubiquinone] iron-sulfur subunit, mitochondrial [K00235; EC 1.3.5.1]
* SDHC (120584198): succinate dehydrogenase cytochrome b560 subunit, mitochondrial isoform X1 [K00236]
* SDHD (120621994): succinate dehydrogenase [ubiquinone] cytochrome b small subunit, mitochondrial isoform X1 [K00237]
* WNT3 (120589261): proto-oncogene Wnt-3 [K00312]
* WNT3A (120616644): protein Wnt-3a [K00312]
* WNT4 (120596198): protein Wnt-4 [K00408]
* 120617223: ubiquinol-cytochrome c reductase iron-sulfur subunit [K00411; EC 7.1.1.8]
* 120588814: ubiquinol-cytochrome c reductase cytochrome c1 subunit [K00413]
* 120582316: ubiquinol-cytochrome c reductase core subunit 1 [K00414]
* 120584555: ubiquinol-cytochrome c reductase core subunit 2 [K00415]
* 120620319: ubiquinol-cytochrome c reductase subunit 6 [K00416]
* 120605463: ubiquinol-cytochrome c reductase subunit 7 [K00417]
* 120610685: ubiquinol-cytochrome c reductase subunit 8 [K00418]
* 120616506: ubiquinol-cytochrome c reductase subunit 8 [K00418]
* 120601887: ubiquinol-cytochrome c reductase subunit 9 [K00419]
* GPX3 (120581575): glutathione peroxidase 3 [K00432; EC 1.11.1.9]
* GPX1 (120582354): glutathione peroxidase 1 [K00432; EC 1.11.1.9]
* GPX5 (120599487): epididymal secretory glutathione peroxidase isoform X1 [K00432; EC 1.11.1.9]
* GPX8 (120608177): probable glutathione peroxidase 8 isoform X1 [K00432; EC 1.11.1.9]
* GPX2 (120612750): glutathione peroxidase 2 [K00432; EC 1.11.1.9]
* GPX7 (120621057): glutathione peroxidase 7 [K00432; EC 1.11.1.9]
* WNT5A (120606289): protein Wnt-5a isoform X1 [K00444]
* WNT5B (120607346): protein Wnt-5b isoform X1 [K00444]
* WNT6 (120587668): protein Wnt-6 isoform X1 [K00445]
* WNT7B (120602874): protein Wnt-7b isoform X1 [K00572]
* WNT7A (120613810): protein Wnt-7a isoform X1 [K00572]
* WNT8A (120581156): protein Wnt-8a isoform X1 [K00714]
* WNT8B (120608938): protein Wnt-8b [K00714]
* PIK3C3 (120586191): phosphatidylinositol 3-kinase catalytic subunit type 3 isoform X1 [K00914; EC 2.7.1.137]
* WNT9B (120589260): protein Wnt-9b [K01064]
* WNT9A (120616643): protein Wnt-9a isoform X1 [K01064]
* PLCG1 (120603668): 1-phosphatidylinositol 4,5-bisphosphate phosphodiesterase gamma-1 isoform X1 [K01116; EC 3.1.4.11]
* WNT10A (120587739): protein Wnt-10a [K01357]
* WNT10B (120618208): protein Wnt-10b [K01357]
* CAPN1 (120584867): calpain-1 catalytic subunit [K01367; EC 3.4.22.52]
* WNT11 (120590369): protein Wnt-11 [K01384]
* WNT16 (120601159): protein Wnt-16 [K01558]
* APAF1 (120611595): apoptotic protease-activating factor 1 [K02084]
* APC2 (120583698): adenomatous polyposis coli protein 2 isoform X1 [K02085]
* APC (120590819): adenomatous polyposis coli protein isoform X1 [K02085]
* CDK5 (120601504): cyclin-dependent-like kinase 5 isoform X1 [K02090; EC 2.7.11.22]
* CTNNB1 (120582202): catenin beta-1 [K02105]
* ATP5PB (120585021): ATP synthase F(0) complex subunit B1, mitochondrial [K02127]
* ATP5MC3 (120596836): ATP synthase F(0) complex subunit C3, mitochondrial [K02128]
* ATP5MC2 (120602187): ATP synthase F(0) complex subunit C2, mitochondrial [K02128]
* ATP5MC1 (120611266): ATP synthase F(0) complex subunit C1, mitochondrial [K02128]
* ATP5PF (120598886): ATP synthase-coupling factor 6, mitochondrial [K02131]
* ATP5F1A (120586049): ATP synthase subunit alpha, mitochondrial [K02132]
* ATP5F1B (120604925): ATP synthase subunit beta, mitochondrial [K02133; EC 7.1.2.2]
* ATP5F1D (120583693): ATP synthase subunit delta, mitochondrial isoform X1 [K02134]
* ATP5F1C (120609017): ATP synthase subunit gamma, mitochondrial [K02136]
* ATP5PO (120598636): ATP synthase subunit O, mitochondrial [K02137]
* ATP5PD (120600221): ATP synthase subunit d, mitochondrial [K02138]
* AXIN1 (120620161): axin-1 isoform X1 [K02157]
* BAD (120600645): bcl2-associated agonist of cell death [K02158]
* BAX (120606950): apoptosis regulator BAX isoform X1 [K02159]
* BCL2 (120584396): apoptosis regulator Bcl-2 [K02161]
* DKK2 (120591136): dickkopf-related protein 2 [K02165]
* DKK4 (120595503): dickkopf-related protein 4 [K02165]
* DKK1 (120609374): dickkopf-related protein 1 isoform X1 [K02165]
* CALML4 (120604475): calmodulin-like protein 4 isoform X1 [K02183]
* 120608993: calmodulin-alpha-like isoform X1 [K02183]
* CALM3 (120617886): calmodulin-3 [K02183]
* CALM1 (120619605): calmodulin-1 [K02183]
* CALM2 (120621675): calmodulin-2 isoform X1 [K02183]
* CASP3 (120618435): caspase-3 isoform X1 [K02187; EC 3.4.22.56]
* FZD2 (120589224): frizzled-2 [K02235]
* 120603514: cytochrome c oxidase subunit 4 [K02263]
* 120622928: cytochrome c oxidase subunit 4 [K02263]
* 120597795: cytochrome c oxidase subunit 5a [K02264]
* 120610239: cytochrome c oxidase subunit 5b [K02265]
* 120606788: cytochrome c oxidase subunit 6a [K02266]
* 120620534: cytochrome c oxidase subunit 6a [K02266]
* 120592433: cytochrome c oxidase subunit 6b [K02267]
* 120598319: cytochrome c oxidase subunit 6b [K02267]
* 120595634: cytochrome c oxidase subunit 6c [K02268]
* 120592495: cytochrome c oxidase subunit 7a [K02270]
* 120594945: cytochrome c oxidase subunit 7a [K02270]
* 120609699: cytochrome c oxidase subunit 7a [K02270]
* 120621725: cytochrome c oxidase subunit 7a [K02270]
* 120588028: cytochrome c oxidase subunit 7b [K02271]
* 120588365: cytochrome c oxidase subunit 7b [K02271]
* 120591688: cytochrome c oxidase subunit 7b [K02271]
* DAXX (120597636): death domain-associated protein 6 [K02308]
* FZD3 (120613253): frizzled-3 isoform X1 [K02329]
* DVL2 (120589630): segment polarity protein dishevelled homolog DVL-2 isoform X1 [K02353]
* DVL3 (120593039): LOW QUALITY PROTEIN: segment polarity protein dishevelled homolog DVL-3 [K02353]
* DVL1 (120614091): segment polarity protein dishevelled homolog DVL-1 isoform X1 [K02353]
* FZD4 (120590461): frizzled-4 [K02354]
* FADD (120584707): FAS-associated death domain protein [K02373]
* FZD5 (120587587): frizzled-5 [K02375]
* FZD8 (120593264): frizzled-8 [K02375]
* FZD6 (120595684): frizzled-6 [K02376]
* FZD7 (120587540): frizzled-7 [K02432]
* FZD1 (120615046): frizzled-1 [K02432]
* NFKB1 (120591230): nuclear factor NF-kappa-B p105 subunit isoform X1 [K02580]
* PRKCA (120600384): protein kinase C alpha type [K02677; EC 2.7.11.13]
* PSMA1 (120603239): proteasome subunit alpha type-1 [K02725; EC 3.4.25.1]
* PSMA2 (120591738): proteasome subunit alpha type-2 isoform X1 [K02726; EC 3.4.25.1]
* PSMA3 (120603477): proteasome subunit alpha type-3 [K02727; EC 3.4.25.1]
* PSMA4 (120599350): proteasome subunit alpha type-4 [K02728; EC 3.4.25.1]
* PSMA5 (120584985): proteasome subunit alpha type-5 [K02729; EC 3.4.25.1]
* PSMA6 (120620763): proteasome subunit alpha type-6 [K02730; EC 3.4.25.1]
* PSMA8 (120587318): proteasome subunit alpha-type 8 isoform X1 [K02731; EC 3.4.25.1]
* PSMA7 (120603909): proteasome subunit alpha type-7 [K02731; EC 3.4.25.1]
* PSMB1 (120618217): proteasome subunit beta type-1 [K02732; EC 3.4.25.1]
* 120581927: LOW QUALITY PROTEIN: proteasome subunit beta type-2-like [K02734; EC 3.4.25.1]
* PSMB2 (120593235): proteasome subunit beta type-2 [K02734; EC 3.4.25.1]
* 120608950: sperm motility kinase-like [K02735; EC 3.4.25.1]
* PSMB3 (120611217): proteasome subunit beta type-3 [K02735; EC 3.4.25.1]
* PSMB4 (120585246): proteasome subunit beta type-4 [K02736; EC 3.4.25.1]
* PSMB5 (120593764): proteasome subunit beta type-5 [K02737; EC 3.4.25.1]
* PSMB6 (120607873): proteasome subunit beta type-6 [K02738; EC 3.4.25.1]
* PSMB7 (120601686): proteasome subunit beta type-7 [K02739; EC 3.4.25.1]
* HRAS (120584662): GTPase HRas isoform X1 [K02833]
* FZD9 (120591641): frizzled-9 [K02842]
* FZD10 (120615989): frizzled-10 [K02842]
* 120589685: ubiquitin-large subunit ribosomal protein L40e [K02927]
* 120598618: ubiquitin-large subunit ribosomal protein L40e [K02927]
* UBA52 (120606568): ubiquitin-60S ribosomal protein L40 [K02927]
* 120618896: ubiquitin-large subunit ribosomal protein L40e [K02927]
* 120588970: ubiquitin-40S ribosomal protein S27a-like [K02977]
* RPS27A (120621637): ubiquitin-40S ribosomal protein S27a [K02977]
* PSMD2 (120592898): 26S proteasome non-ATPase regulatory subunit 2 [K03028]
* PSMD4 (120585233): 26S proteasome non-ATPase regulatory subunit 4 isoform X1 [K03029]
* PSMD14 (120597178): 26S proteasome non-ATPase regulatory subunit 14 [K03030]
* PSMD8 (120596357): 26S proteasome non-ATPase regulatory subunit 8 isoform X1 [K03031]
* PSMD1 (120597146): 26S proteasome non-ATPase regulatory subunit 1 isoform X1 [K03032]
* PSMD3 (120611182): 26S proteasome non-ATPase regulatory subunit 3 [K03033]
* PSMD12 (120600023): 26S proteasome non-ATPase regulatory subunit 12 [K03035]
* PSMD11 (120620915): 26S proteasome non-ATPase regulatory subunit 11 [K03036]
* PSMD7 (120593970): 26S proteasome non-ATPase regulatory subunit 7 [K03038]
* PSMD13 (120614162): 26S proteasome non-ATPase regulatory subunit 13 [K03039]
* PSMC2 (120591506): 26S proteasome regulatory subunit 7 [K03061]
* PSMC1 (120619604): 26S proteasome regulatory subunit 4 [K03062]
* PSMC4 (120595865): 26S proteasome regulatory subunit 6B isoform X1 [K03063]
* 120608146: LOW QUALITY PROTEIN: 26S proteasome regulatory subunit 6B-like [K03063]
* PSMC6 (120604417): 26S proteasome regulatory subunit 10B [K03064]
* PSMC3 (120607312): 26S proteasome regulatory subunit 6A [K03065]
* PSMC5 (120600289): 26S proteasome regulatory subunit 8 isoform X1 [K03066]
* LRP5 (120584733): LOW QUALITY PROTEIN: low-density lipoprotein receptor-related protein 5 [K03068]
* LRP6 (120613720): low-density lipoprotein receptor-related protein 6 [K03068]
* FRAT1 (120609253): proto-oncogene FRAT1 [K03069]
* GSK3B (120586669): glycogen synthase kinase-3 beta isoform X1 [K03083; EC 2.7.11.26]
* FRAT2 (120609254): GSK-3-binding protein FRAT2 [K03096]
* CSNK2A1 (120603501): casein kinase II subunit alpha [K03097; EC 2.7.11.1]
* CSNK2A2 (120617345): casein kinase II subunit alpha' isoform X1 [K03097; EC 2.7.11.1]
* CSNK2B (120618929): casein kinase II subunit beta [K03115]
* TNF (120618944): tumor necrosis factor [K03156]
* TNFRSF1A (120611633): tumor necrosis factor receptor superfamily member 1A [K03158]
* TRAF2 (120599784): TNF receptor-associated factor 2 isoform X1 [K03173; EC 2.3.2.27]
* 120583106: LOW QUALITY PROTEIN: ubiquitin-like modifier-activating enzyme 1 [K03178; EC 6.2.1.45]
* 120592778: ubiquitin-like modifier-activating enzyme 1 [K03178; EC 6.2.1.45]
* 120592779: ubiquitin-like modifier-activating enzyme 1 [K03178; EC 6.2.1.45]
* 120594113: LOW QUALITY PROTEIN: ubiquitin-like modifier-activating enzyme 1 [K03178; EC 6.2.1.45]
* 120599512: ubiquitin-like modifier-activating enzyme 1 [K03178; EC 6.2.1.45]
* UBA1 (120605512): ubiquitin-like modifier-activating enzyme 1 [K03178; EC 6.2.1.45]
* 120614208: LOW QUALITY PROTEIN: ubiquitin-like modifier-activating enzyme 1 [K03178; EC 6.2.1.45]
* 120616856: LOW QUALITY PROTEIN: ubiquitin-like modifier-activating enzyme 1 [K03178; EC 6.2.1.45]
* WNT1 (120618559): proto-oncogene Wnt-1 [K03209]
* EIF2S1 (120612759): eukaryotic translation initiation factor 2 subunit 1 [K03237]
* CAT (120605775): catalase isoform X1 [K03781; EC 1.11.1.6]
* CAPN2 (120619310): calpain-2 catalytic subunit [K03853; EC 3.4.22.53]
* NDUFS1 (120587568): LOW QUALITY PROTEIN: NADH-ubiquinone oxidoreductase 75 kDa subunit, mitochondrial [K03934; EC 7.1.1.2]
* NDUFS2 (120584202): NADH dehydrogenase [ubiquinone] iron-sulfur protein 2, mitochondrial [K03935; EC 7.1.1.2]
* NDUFS3 (120607415): NADH dehydrogenase [ubiquinone] iron-sulfur protein 3, mitochondrial [K03936; EC 7.1.1.2]
* NDUFS4 (120608171): NADH dehydrogenase [ubiquinone] iron-sulfur protein 4, mitochondrial isoform X1 [K03937]
* NDUFS5 (120593298): NADH dehydrogenase [ubiquinone] iron-sulfur protein 5 [K03938]
* NDUFS6 (120586301): NADH dehydrogenase [ubiquinone] iron-sulfur protein 6, mitochondrial [K03939]
* NDUFS7 (120583687): NADH dehydrogenase [ubiquinone] iron-sulfur protein 7, mitochondrial isoform X1 [K03940; EC 7.1.1.2]
* NDUFS8 (120584743): NADH dehydrogenase [ubiquinone] iron-sulfur protein 8, mitochondrial isoform X1 [K03941; EC 7.1.1.2]
* NDUFV1 (120584746): NADH dehydrogenase [ubiquinone] flavoprotein 1, mitochondrial isoform X1 [K03942; EC 7.1.1.2]
* NDUFV2 (120588577): NADH dehydrogenase [ubiquinone] flavoprotein 2, mitochondrial [K03943; EC 7.1.1.2]
* NDUFV3 (120598742): NADH dehydrogenase [ubiquinone] flavoprotein 3, mitochondrial isoform X1 [K03944]
* 120613848: NADH dehydrogenase (ubiquinone) flavoprotein 3 [K03944]
* NDUFA2 (120581414): NADH dehydrogenase [ubiquinone] 1 alpha subcomplex subunit 2 [K03946]
* NDUFA3 (120616482): NADH dehydrogenase [ubiquinone] 1 alpha subcomplex subunit 3 [K03947]
* NDUFA4 (120602254): cytochrome c oxidase subunit NDUFA4 [K03948]
* NDUFA4L2 (120604950): NADH dehydrogenase [ubiquinone] 1 alpha subcomplex subunit 4-like 2 [K03948]
* NDUFA5 (120601258): NADH dehydrogenase [ubiquinone] 1 alpha subcomplex subunit 5 [K03949]
* 120602938: NADH dehydrogenase (ubiquinone) 1 alpha subcomplex subunit 6 [K03950]
* 120602939: NADH dehydrogenase (ubiquinone) 1 alpha subcomplex subunit 6 [K03950]
* NDUFA7 (120598765): NADH dehydrogenase [ubiquinone] 1 alpha subcomplex subunit 7 [K03951]
